One subsystem of Path2Models BMID000000141693, a genome-scale metabolic model of Bifidobacterium longum subsp. infantis (strain ATCC 15697 / DSM 20088 / JCM 1222 / NCTC 11817 / S12): 14 reactions and 18 genes.
The model assigns no subsystems; reactions are grouped by the KEGG pathway of their KEGG reaction, so a group may be only a fragment of its pathway. Arrows are two-way because the pipeline did not curate directions.

reaction | equation | compartment | EC | gene rule | PMID
D-fructose-1,6-bisphosphate D-glyceraldehyde-3-phosphate-lyase (glycerone-phosphate-forming) | D-fructofuranose 1,6-bisphosphate(4-) ⇌ D-glyceraldehyde 3-phosphate + glycerone phosphate | intracellular | 4.1.2.13 | Blon_0120 | -
3-Phosphoserine:2-oxoglutarate aminotransferase | 2-oxoglutarate + O-phospho-L-serine ⇌ 3-phospho-hydroxypyruvate + L-glutamate | intracellular | 2.6.1.52 | Blon_2148 | -
3-Phospho-D-glycerate:NAD+ 2-oxidoreductase | H(+) + NADH(2-) + 3-phospho-hydroxypyruvate ⇌ 3-phospho-D-glycerate + NAD(+) | intracellular | 1.1.1.95 | Blon_0845 | -
2-Phospho-D-glycerate 2,3-phosphomutase | 3-phospho-D-glycerate ⇌ 2-phospho-D-glycerate | intracellular | 5.4.2.1, 5.4.2.4 | Blon_1009 or Blon_1605 or Blon_1729 or Blon_2152 or Blon_2445 | -
2-phospho-D-glycerate hydro-lyase (phosphoenolpyruvate-forming) | H2O + phosphoenolpyruvate ⇌ 2-phospho-D-glycerate | intracellular | 4.2.1.11 | Blon_1836 | -
O-phospho-L-serine phosphohydrolase | H2O + O-phospho-L-serine ⇌ L-serine + phosphate | intracellular | 3.1.3.2, 3.1.3.26, 3.1.3.3, 3.1.3.8 | Blon_1665 or Blon_2130 | -
5,10-Methylenetetrahydrofolate:glycine hydroxymethyltransferase | (6R)-5,10-methylenetetrahydrofolate + H2O + glycine ⇌ L-serine + (6S)-5,6,7,8-tetrahydrofolate | intracellular | 2.1.2.1 | Blon_1847 | -
5,10-methylenetetrahydromethanopterin:glycine hydroxymethyltransferase | H2O + glycine + 5,10-methylenetetrahydromethanopterin(3-) ⇌ L-serine + 5,6,7,8-tetrahydromethanopterin(3-) | intracellular | 2.1.2.-, 2.1.2.1 | Blon_1847 | -
L-Serine:glyoxylate aminotransferase | L-serine + glyoxylate ⇌ glycine + 3-hydroxypyruvate | intracellular | 2.6.1.45 | Blon_1847 | -
acetyl-CoA:phosphate acetyltransferase | CoA + acetyl phosphate(2-) ⇌ acetyl-CoA(4-) + phosphate | intracellular | 2.3.1.8 | Blon_1730 | -
pyruvate:ferredoxin 2-oxidoreductase (CoA-acetylating) | H(+) + CO(2) + reduced ferredoxin + acetyl-CoA(4-) ⇌ CoA + oxidized ferredoxin + pyruvate | intracellular | 1.2.7.-, 1.2.7.1 | Blon_1715 or Blon_1891 | -
ATP:pyruvate,water phosphotransferase | H2O + pyruvate + ATP ⇌ 2 H(+) + AMP + phosphoenolpyruvate + phosphate | intracellular | 2.7.9.2 | Blon_1745 | -
phosphate:oxaloacetate carboxy-lyase (adding phosphate;phosphoenolpyruvate-forming) | H(+) + oxaloacetate + phosphate ⇌ CO(2) + H2O + phosphoenolpyruvate | intracellular | 4.1.1.31 | Blon_0059 | -
ATP:acetate phosphotransferase | acetyl phosphate(2-) + ADP ⇌ acetate + ATP | intracellular | 2.7.2.1, 2.7.2.15 | Blon_1731 | -

Subsystem: Methane metabolism